459 (emmaatlls/git_repository_emma): Glycerolipid metabolism
Organism: an organism or community that the file does not name
3 reactions and 12 genes.
The model file names no subsystems; reactions are grouped by the subsystem or pathway that their identifiers have in BiGG, VMH, KEGG or MetaCyc, so a group may be only a fragment of its pathway.

1. Alcohol dehydrogenase  glycerol  NADP, EC 1.1.1.2, 1.1.1.21, 1.1.1.372, 1.1.1.72
   D-Glyceraldehyde + H+ + Nicotinamide adenine dinucleotide phosphate - reduced ⇌ Glycerol + Nicotinamide adenine dinucleotide phosphate  (cytosol)
   Genes: FOINLA_01887 or FOINLA_04901 or FOINLA_07167
   Rhea 23592, 23593; KEGG R01041; MetaNetX MNXR95711

2. Dihydroxyacetone kinase, EC 2.7.1.29
   ATP + Dihydroxyacetone → ADP + Dihydroxyacetone phosphate + H+  (cytosol)
   Genes: FOINLA_00352 or FOINLA_01687 or FOINLA_06924
   Rhea 15773, 15774; KEGG R01011; MetaNetX MNXR97361

3. D-Glyceraldehyde dehydrogenase, EC 1.2.1.3
   D-Glyceraldehyde + H2O + Nicotinamide adenine dinucleotide → (R)-Glycerate + 2 H+ + Nicotinamide adenine dinucleotide - reduced  (cytosol)
   Genes: FOINLA_00408 or FOINLA_01002 or FOINLA_01757 or FOINLA_05134 or FOINLA_05312 or FOINLA_05563
   Rhea 30783, 30784; KEGG R01752; MetaNetX MNXR100310